One subsystem of 3D05 (sirno/niche_expansion_data), a genome-scale metabolic model of an organism or community that the file does not name: 28 reactions and 41 genes.
The model file names no subsystems; reactions are grouped by the subsystem or pathway that their identifiers have in BiGG, VMH, KEGG or MetaCyc, so a group may be only a fragment of its pathway.

1. ATP synthase (four protons for one ATP) (periplasm), EC 3.6.3.14
   ADP [cytosol] + Phosphate [cytosol] + 4 H+ [periplasm] => ATP [cytosol] + 3 H+ [cytosol] + H2O [cytosol]
   Genes: (SEED_fig_53246_47_peg_2762 and SEED_fig_53246_47_peg_2763 and SEED_fig_53246_47_peg_2764 and SEED_fig_53246_47_peg_2767 and SEED_fig_53246_47_peg_2768) or (SEED_fig_53246_47_peg_2761 and SEED_fig_53246_47_peg_2762 and SEED_fig_53246_47_peg_2763 and SEED_fig_53246_47_peg_2764 and SEED_fig_53246_47_peg_2765 and SEED_fig_53246_47_peg_2766) or (SEED_fig_53246_47_peg_2761 and SEED_fig_53246_47_peg_2762 and SEED_fig_53246_47_peg_2763 and SEED_fig_53246_47_peg_2764 and SEED_fig_53246_47_peg_2765 and SEED_fig_53246_47_peg_2768) or (SEED_fig_53246_47_peg_2761 and SEED_fig_53246_47_peg_2762 and SEED_fig_53246_47_peg_2763 and SEED_fig_53246_47_peg_2764 and SEED_fig_53246_47_peg_2765 and SEED_fig_53246_47_peg_2766 and SEED_fig_53246_47_peg_2768)

2. Cytochrome oxidase bd (ubiquinol-8: 2 protons)
   2 H+ [cytosol] + 0.5 O2 [cytosol] + Ubiquinol-8 [cytosol] => H2O [cytosol] + Ubiquinone-8 [cytosol] + 2 H+ [extracellular space]
   Genes: SEED_fig_53246_47_peg_2273 and SEED_fig_53246_47_peg_2274

3. Cytochrome oxidase bd (ubiquinol-8: 2 protons) (periplasm)
   2 H+ [cytosol] + 0.5 O2 [cytosol] + Ubiquinol-8 [cytosol] => H2O [cytosol] + Ubiquinone-8 [cytosol] + 2 H+ [periplasm]
   Genes: SEED_fig_53246_47_peg_2274 or (SEED_fig_53246_47_peg_2273 and SEED_fig_53246_47_peg_2274)

4. Glucose dehydrogenase (ubiquinone-8 as acceptor) (periplasm)
   Ubiquinone-8 [cytosol] + D-Glucose [periplasm] + H2O [periplasm] => Ubiquinol-8 [cytosol] + D-Gluconate [periplasm] + H+ [periplasm]
   Genes: SEED_fig_53246_47_peg_2500

5. D-lactate dehydrogenase
   D-Lactate + Ubiquinone-8 => Pyruvate + Ubiquinol-8  (cytosol)
   Genes: SEED_fig_53246_47_peg_2994

6. NADH dehydrogenase (ubiquinone-8 & 3 protons), EC 1.6.5.3
   4 H+ [cytosol] + NADH [cytosol] + Ubiquinone-8 [cytosol] => NAD+ [cytosol] + Ubiquinol-8 [cytosol] + 3 H+ [extracellular space]
   Genes: SEED_fig_53246_47_peg_3020

7. NADH dehydrogenase (ubiquinone-8 & 3 protons) (periplasm), EC 1.6.5.3
   4 H+ [cytosol] + NADH [cytosol] + Ubiquinone-8 [cytosol] => NAD+ [cytosol] + Ubiquinol-8 [cytosol] + 3 H+ [periplasm]
   Genes: SEED_fig_53246_47_peg_3020

8. NADH2r
   H+ + NADH + Ubiquinone => NAD+ + Ubiquinol  (cytosol)
   Genes: SEED_fig_53246_47_peg_3020

9. NADH dehydrogenase (ubiquinone-8 )
   H+ + NADH + Ubiquinone-8 => NAD+ + Ubiquinol-8  (cytosol)
   Genes: SEED_fig_53246_47_peg_2305 or SEED_fig_53246_47_peg_3020 or SEED_fig_53246_47_peg_3058

10. NADPH Quinone Reductase (Ubiquinone-8)
   H+ + NADPH + Ubiquinone-8 => NADP+ + Ubiquinol-8  (cytosol)
   Genes: SEED_fig_53246_47_peg_1106 or SEED_fig_53246_47_peg_2978

11. NAD transhydrogenase, EC 1.6.1.3
   NAD+ + NADPH => NADH + NADP+  (cytosol)
   Genes: SEED_fig_53246_47_peg_1201

12. QRr
   H+ + NADPH + Ubiquinone => NADP+ + Ubiquinol  (cytosol)
   Genes: SEED_fig_53246_47_peg_3905

13. Succinate dehyrdogenase
   FADH2 + Ubiquinone-8 => FAD + Ubiquinol-8  (cytosol)
   Genes: SEED_fig_53246_47_peg_592 and SEED_fig_53246_47_peg_593 and SEED_fig_53246_47_peg_594 and SEED_fig_53246_47_peg_595

14. Succinate dehydrogenase (irreversible)
   Ubiquinone-8 + Succinate => Fumarate + Ubiquinol-8  (cytosol)
   Genes: SEED_fig_53246_47_peg_592 or (SEED_fig_53246_47_peg_592 and SEED_fig_53246_47_peg_594 and SEED_fig_53246_47_peg_595) or (SEED_fig_53246_47_peg_593 and SEED_fig_53246_47_peg_594 and SEED_fig_53246_47_peg_595) or (SEED_fig_53246_47_peg_592 and SEED_fig_53246_47_peg_593 and SEED_fig_53246_47_peg_594 and SEED_fig_53246_47_peg_595)

15. Thioredoxin reductase (NADPH), EC 1.8.1.9
   H+ + NADPH + Oxidized thioredoxin => NADP+ + Reduced thioredoxin  (cytosol)
   Genes: SEED_fig_53246_47_peg_2490 or SEED_fig_53246_47_peg_2693 or SEED_fig_53246_47_peg_554 or SEED_fig_53246_47_peg_808 or (SEED_fig_53246_47_peg_1577 and SEED_fig_53246_47_peg_808) or (SEED_fig_53246_47_peg_2490 and SEED_fig_53246_47_peg_808)

16. CYO1b
   0.5 O2 + 2 Ferrocytochrome c C42H53FeN8O6S2 => H2O + 2 Ferricytochrome c  (cytosol)
   Genes: (SEED_fig_53246_47_peg_883 and SEED_fig_53246_47_peg_884 and SEED_fig_53246_47_peg_886) or (SEED_fig_53246_47_peg_1229 and SEED_fig_53246_47_peg_1230 and SEED_fig_53246_47_peg_1231 and SEED_fig_53246_47_peg_1232)

17. CYO1 KT
   2 H+ [cytosol] + Ubiquinol-8 [cytosol] + 2 Ferricytochrome c [cytosol] => Ubiquinone-8 [cytosol] + 2 H+ [periplasm] + 2 Ferrocytochrome c C42H53FeN8O6S2 [cytosol]
   Genes: SEED_fig_53246_47_peg_18 and SEED_fig_53246_47_peg_19 and SEED_fig_53246_47_peg_20

18. Cytochrome oxidase bd (menaquinol-8: 2 protons) (periplasm)
   2 H+ [cytosol] + Menaquinol 8 [cytosol] + 0.5 O2 [cytosol] => H2O [cytosol] + Menaquinone 8 [cytosol] + 2 H+ [periplasm]
   Genes: (SEED_fig_53246_47_peg_2273 and SEED_fig_53246_47_peg_2274) or (SEED_fig_53246_47_peg_2276 and SEED_fig_53246_47_peg_84)

19. NADH dehydrogenase (menaquinone-8 & 0 protons)
   H+ + Menaquinone 8 + NADH => Menaquinol 8 + NAD+  (cytosol)
   Genes: SEED_fig_53246_47_peg_1160 or SEED_fig_53246_47_peg_2305 or SEED_fig_53246_47_peg_3020 or SEED_fig_53246_47_peg_3058

20. NADH dehydrogenase (menaquinone-8 & 3 protons) (periplasm), EC 1.6.5.3
   4 H+ [cytosol] + Menaquinone 8 [cytosol] + NADH [cytosol] => Menaquinol 8 [cytosol] + NAD+ [cytosol] + 3 H+ [periplasm]
   Genes: SEED_fig_53246_47_peg_3020

21. NADH dehydrogenase (menaquinone-8 & 2 protons), EC 1.6.5.3
   3 H+ [cytosol] + Menaquinone 8 [cytosol] + NADH [cytosol] => Menaquinol 8 [cytosol] + NAD+ [cytosol] + 2 H+ [extracellular space]
   Genes: SEED_fig_53246_47_peg_2305 or SEED_fig_53246_47_peg_3020

22. NADPH Quinone Reductase (Menaquinone-8)
   H+ + Menaquinone 8 + NADPH => Menaquinol 8 + NADP+  (cytosol)
   Genes: SEED_fig_53246_47_peg_1160

23. Dimethyl sulfoxide reductase (Demethylmenaquinol 8) (periplasm)
   2-Demethylmenaquinol 8 [cytosol] + Dimethyl sulfoxide [periplasm] => 2-Demethylmenaquinone 8 [cytosol] + Dimethyl sulfide [periplasm] + H2O [periplasm]

24. NADH dehydrogenase (demethylmenaquinone-8 & 3 protons) (periplasm), EC 1.6.5.3
   2-Demethylmenaquinone 8 [cytosol] + 4 H+ [cytosol] + NADH [cytosol] => 2-Demethylmenaquinol 8 [cytosol] + NAD+ [cytosol] + 3 H+ [periplasm]
   Genes: SEED_fig_53246_47_peg_3020

25. Tetrathionate Dehydrogenase Demethylmenaquinol 8 periplasm
   2-Demethylmenaquinol 8 [cytosol] + Tetrathionate [periplasm] => 2-Demethylmenaquinone 8 [cytosol] + 2 H+ [periplasm] + 2 Thiosulfate [periplasm]

26. NADH dehydrogenase (demethylmenaquinone-8 & 2.8 protons), EC 1.6.5.3
   2-Demethylmenaquinone 8 [cytosol] + 3.8 H+ [cytosol] + NADH [cytosol] => 2-Demethylmenaquinol 8 [cytosol] + NAD+ [cytosol] + 2.8 H+ [extracellular space]
   Genes: SEED_fig_53246_47_peg_2305 or SEED_fig_53246_47_peg_3020

27. Trimethylamine N-oxide reductase (demethylmenaquinol 8) (periplasm)
   2-Demethylmenaquinol 8 [cytosol] + H+ [periplasm] + Trimethylamine N-oxide [periplasm] => 2-Demethylmenaquinone 8 [cytosol] + H2O [periplasm] + Trimethylamine [periplasm]

28. NADH dehydrogenase (demethylmenaquinone-8 & 0 protons)
   2-Demethylmenaquinone 8 + H+ + NADH => 2-Demethylmenaquinol 8 + NAD+  (cytosol)
   Genes: SEED_fig_53246_47_peg_2305 or SEED_fig_53246_47_peg_3020 or SEED_fig_53246_47_peg_3058

Subsystem: Oxidative Phosphorylation